Purine metabolism in Zymomonas mobilis subsp. mobilis (strain ATCC 10988 / DSM 424 / LMG 404 / NCIMB 8938 / NRRL B-806 / ZM1)
Subsystem of Path2Models BMID000000142374, a genome-scale metabolic model of Zymomonas mobilis subsp. mobilis (strain ATCC 10988 / DSM 424 / LMG 404 / NCIMB 8938 / NRRL B-806 / ZM1). It holds 64 reactions and 53 genes.
The model assigns no subsystems; reactions are grouped by the KEGG pathway of their KEGG reaction, so a group may be only a fragment of its pathway. Arrows are two-way because the pipeline did not curate directions.

reaction | equation | compartment | EC | gene rule | PMID
ATP:pyruvate 2-O-phosphotransferase | pyruvate + ATP ⇌ H(+) + ADP + phosphoenolpyruvate | intracellular | 2.7.1.40 | Zmob_0682 | -
GTP:pyruvate 2-O-phosphotransferase | H(+) + pyruvate + GTP ⇌ H(+) + GDP(2-) + phosphoenolpyruvate | intracellular | 2.7.1.40 | Zmob_0682 | -
2'-Deoxyguanosine 5'-diphosphate:oxidized-thioredoxin 2'-oxidoreductase | thioredoxin + GDP(2-) ⇌ thioredoxin disulfide + H2O + dGDP | intracellular | 1.17.4.1 | Zmob_0277 or Zmob_0977 | -
ATP:dGMP phosphotransferase | dGDP + ADP ⇌ ATP + dGMP(2-) | intracellular | 2.7.4.12, 2.7.4.8 | Zmob_0968 | -
2'-Deoxyguanosine 5'-monophosphate phosphohydrolase | H2O + dGMP(2-) ⇌ 2'-deoxyguanosine + phosphate | intracellular | 3.1.3.2, 3.1.3.31, 3.1.3.5, 3.1.3.6, 3.6.1.11 | Zmob_0322 | -
dGTP triphosphohydrolase | H2O + dGTP(3-) ⇌ H(+) + triphosphate(4-) + 2'-deoxyguanosine | intracellular | 3.1.5.1 | Zmob_0454 or Zmob_1634 | -
ATP:deoxyguanosine 5'-phosphotransferase | H(+) + dGMP(2-) + ADP ⇌ ATP + 2'-deoxyguanosine | intracellular | 2.7.1.113, 2.7.1.74 | Zmob_0322 | -
2'-Deoxyguanosine 5'-triphosphate diphosphohydrolase | H2O + dGTP(3-) ⇌ H(+) + diphosphate(3-) + dGMP(2-) | intracellular | 3.5.4.25, 3.6.1.-, 3.6.1.19, 3.6.1.23, 3.6.1.55, 3.6.1.56 | Zmob_1185 | -
5-phosphoribosylamine:diphosphate phospho-alpha-D-ribosyltransferase (glutamate-amidating) | H2O + L-glutamine zwitterion + 5-phosphoribosyl diphosphate ⇌ diphosphate(3-) + 5-phosphonato-D-ribosylaminium(1-) + L-glutamate | intracellular | 2.4.2.14 | Zmob_1574 | -
Xanthosine-5'-phosphate:L-glutamine amido-ligase (AMP-forming) | H2O + 5'-xanthylate(2-) + ATP + L-glutamine zwitterion ⇌ 2 H(+) + diphosphate(3-) + GMP(3-) + AMP + L-glutamate | intracellular | 6.3.4.1, 6.3.5.2 | Zmob_0076 or Zmob_1302 | -
5'-Phosphoribosylformylglycinamide:L-glutamine amido-ligase (ADP-forming) | H2O + ATP + L-glutamine zwitterion + N(2)-formyl-N(1)-(5-phospho-D-ribosyl)glycinamide(2-) ⇌ H(+) + 2-(Formamido)-N1-(5-prime-phosphoribosyl)acetamidine + ADP + L-glutamate + phosphate | intracellular | 6.3.5.3 | Zmob_0474 or Zmob_1593 or Zmob_1594 | -
2-(Formamido)-N1-(5-phosphoribosyl)acetamidine cyclo-ligase (ADP-forming) | H(+) + ATP + 2-(Formamido)-N1-(5-prime-phosphoribosyl)acetamidine ⇌ H(+) + 5-amino-1-(5-phosphonato-D-ribosyl)imidazol-3-ium + ADP + phosphate | intracellular | 6.3.3.1 | Zmob_0576 | -
5-amino-1-(5-phospho-D-ribosyl)imidazole:carbon-dioxide ligase (ADP-forming) | 2 H(+) + 5-carboxylatoamino-1-(5-O-phosphonato-D-ribosyl)imidazole(3-) + ADP + phosphate ⇌ ATP + 5-amino-1-(5-phosphonato-D-ribosyl)imidazol-3-ium + bicarbonate | intracellular | 6.3.4.18 | Zmob_1687 | -
Xanthosine-5'-phosphate:ammonia ligase (AMP-forming) | 2 H(+) + diphosphate(3-) + GMP(3-) + AMP ⇌ NH4(+) + 5'-xanthylate(2-) + ATP | intracellular | 6.3.4.1, 6.3.5.2 | Zmob_0076 or Zmob_1302 | -
Deoxyadenosine aminohydrolase | H(+) + H2O + 2'-deoxyadenosine ⇌ NH4(+) + 2'-deoxyinosine | intracellular | 3.5.4.17, 3.5.4.4 | Zmob_0335 or Zmob_1171 or Zmob_1770 | -
Adenosine aminohydrolase | H(+) + H2O + adenosine ⇌ NH4(+) + inosine | intracellular | 3.5.4.4 | Zmob_0335 or Zmob_1171 or Zmob_1770 | -
Inosine 5'-monophosphate phosphohydrolase | inosine + phosphate ⇌ IMP(2-) + H2O | intracellular | 3.1.3.1, 3.1.3.31, 3.1.3.5 | Zmob_0322 | -
IMP:L-aspartate ligase (GDP-forming) | H(+) + IMP(2-) + L-aspartate(1-) + GTP ⇌ 2 H(+) + GDP(2-) + N(6)-(1,2-dicarboxylatoethyl)-AMP(4-) + phosphate | intracellular | 6.3.4.4 | Zmob_1453 | -
N6-(1,2-dicarboxyethyl)AMP AMP-lyase (fumarate-forming) | AMP + fumarate(2-) ⇌ N(6)-(1,2-dicarboxylatoethyl)-AMP(4-) | intracellular | 4.3.2.2 | Zmob_0618 | -
ATP:GMP phosphotransferase | H(+) + GMP(3-) + ATP ⇌ GDP(2-) + ADP | intracellular | 2.7.4.8 | Zmob_0968 | -
polyribonucleotide:phosphate guanylyltransferase | A 3'-phosphopolynucleotide + phosphate ⇌ GDP(2-) + A 3'-phosphopolynucleotide | intracellular | 2.7.7.8 | Zmob_1076 | -
polyribonucleotide:phosphate adenylyltransferase | A 3'-phosphopolynucleotide + phosphate ⇌ A 3'-phosphopolynucleotide + ADP | intracellular | 2.7.7.8 | Zmob_1076 | -
ATP:polynucleotide adenylyltransferase | ATP + A 3'-phosphopolynucleotide ⇌ diphosphate(3-) + A 3'-phosphopolynucleotide | intracellular | 2.7.7.19, 2.7.7.48, 2.7.7.6 | Zmob_0556 or Zmob_0557 or Zmob_1068 or Zmob_1420 | -
GTP:RNA guanylyltransferase (DNA-directed) | A 3'-phosphopolynucleotide + GTP ⇌ diphosphate(3-) + A 3'-phosphopolynucleotide | intracellular | 2.7.7.48, 2.7.7.6 | Zmob_0556 or Zmob_0557 or Zmob_1068 or Zmob_1420 | -
Deoxyadenosine 5'-triphosphate:DNA deoxynucleotidyltransferase (DNA-directed) | diphosphate(3-) + DNA ⇌ dATP + DNA | intracellular | 2.7.7.7 | Zmob_0041 or Zmob_0229 or Zmob_0327 or Zmob_0436 or Zmob_0766 or Zmob_0789 or Zmob_1590 or Zmob_1676 | -
2'-Deoxyadenosine 5'-triphosphate:oxydized-thioredoxin 2'-oxidoreductase | thioredoxin + ATP ⇌ thioredoxin disulfide + H2O + dATP | intracellular | 1.17.4.2 | Zmob_0286 | -
dATP:pyruvate 2-O-phosphotransferase | pyruvate + dATP ⇌ H(+) + dADP + phosphoenolpyruvate | intracellular | 2.7.1.40 | Zmob_0682 | -
2'-Deoxyadenosine 5'-diphosphate:oxidized-thioredoxin 2'-oxidoreductase | thioredoxin + ADP ⇌ thioredoxin disulfide + H2O + dADP | intracellular | 1.17.4.1 | Zmob_0277 or Zmob_0977 | -
ATP:dAMP phosphotransferase | dADP + ADP ⇌ ATP + dAMP | intracellular | 2.7.4.11, 2.7.4.3 | Zmob_1065 | -
2'-Deoxyadenosine 5'-monophosphate phosphohydrolase | H2O + dAMP ⇌ 2'-deoxyadenosine + phosphate | intracellular | 3.1.3.5 | Zmob_0322 | -
ATP:deoxyadenosine 5'-phosphotransferase | H(+) + dAMP + ADP ⇌ ATP + 2'-deoxyadenosine | intracellular | 2.7.1.74, 2.7.1.76 | Zmob_0322 | -
ATP:dADP phosphotransferase | ATP + dADP ⇌ dATP + ADP | intracellular | 2.7.4.6 | Zmob_0682 | -
2'-Deoxyguanosine 5'-triphosphate:oxydized-thioredoxin 2'-oxidoreductase | thioredoxin + GTP ⇌ thioredoxin disulfide + H2O + dGTP(3-) | intracellular | 1.17.4.2 | Zmob_0286 | -
Deoxyguanosine 5'-triphosphate:DNA deoxynucleotidyltransferase (DNA-directed) | diphosphate(3-) + DNA ⇌ dGTP(3-) + DNA | intracellular | 2.7.7.7 | Zmob_0041 or Zmob_0229 or Zmob_0327 or Zmob_0436 or Zmob_0766 or Zmob_0789 or Zmob_1590 or Zmob_1676 | -
dGTP:pyruvate 2-O-phosphotransferase | pyruvate + dGTP(3-) ⇌ H(+) + dGDP + phosphoenolpyruvate | intracellular | 2.7.1.40 | Zmob_0682 | -
ATP:dGDP phosphotransferase | H(+) + ATP + dGDP ⇌ dGTP(3-) + ADP | intracellular | 2.7.4.6 | Zmob_0682 | -
ATP:sulfate adenylyltransferase | H(+) + ATP + sulfate ⇌ diphosphate(3-) + adenosine 5'-phosphosulfate | intracellular | 2.7.7.4 | Zmob_1194 or Zmob_1195 | -
ATP:adenylylsulfate 3'-phosphotransferase | H(+) + 3'-phosphoadenosine-5'-phosphosulfate + ADP ⇌ adenosine 5'-phosphosulfate + ATP | intracellular | 2.7.1.25 | Zmob_1196 or Zmob_0554 | -
Inosine 5'-triphosphate pyrophosphohydrolase | H2O + ITP(3-) ⇌ H(+) + diphosphate(3-) + IMP(2-) | intracellular | 3.6.1.-, 3.6.1.19, 3.6.1.8 | Zmob_0225 or Zmob_1185 | -
IMP:NAD+ oxidoreductase | H(+) + NADH(2-) + 5'-xanthylate(2-) ⇌ IMP(2-) + H2O + NAD(+) | intracellular | 1.1.1.205 | Zmob_0029 | -
IMP 1,2-hydrolase (decyclizing) | IMP(2-) + H2O ⇌ 5-formamido-1-(5-phospho-D-ribosyl)imidazole-4-carboxamide(2-) | intracellular | 2.1.2.3, 3.5.4.10 | Zmob_0776 | -
10-Formyltetrahydrofolate:5'-phosphoribosyl-5-amino-4-imidazolecarboxamide formyltransferase | 10-formyltetrahydrofolate(2-) + 5-amino-1-(5-phospho-D-ribosyl)imidazole-4-carboxamide(2-) ⇌ 5-formamido-1-(5-phospho-D-ribosyl)imidazole-4-carboxamide(2-) + (6S)-5,6,7,8-tetrahydrofolate | intracellular | 2.1.2.3 | Zmob_0776 or Zmob_0577 or Zmob_0986 | -
5-formaminoimidazole-4-carboxamide-1-beta-D-ribofuranosyl 5'-monophosphate synthetase | ATP + 5-amino-1-(5-phospho-D-ribosyl)imidazole-4-carboxamide(2-) + formate ⇌ 5-formamido-1-(5-phospho-D-ribosyl)imidazole-4-carboxamide(2-) + ADP + phosphate | intracellular | 6.3.4.- | Zmob_0776 | -
10-Formyltetrahydrofolate:5'-phosphoribosylglycinamide formyltransferase | H(+) + N(2)-formyl-N(1)-(5-phospho-D-ribosyl)glycinamide(2-) + (6S)-5,6,7,8-tetrahydrofolate ⇌ 10-formyltetrahydrofolate(2-) + N(1)-(5-phospho-D-ribosyl)glycinamide(1-) | intracellular | 2.1.2.2 | Zmob_0577 or Zmob_0776 or Zmob_0986 | -
5-Phospho-D-ribosylamine:glycine ligase (ADP-forming) | H(+) + N(1)-(5-phospho-D-ribosyl)glycinamide(1-) + ADP + phosphate ⇌ glycine + ATP + 5-phosphonato-D-ribosylaminium(1-) | intracellular | 6.3.4.13 | Zmob_0853 | -
GTP diphosphohydrolase (diphosphate-forming) | H2O + GTP ⇌ H(+) + diphosphate(3-) + GMP(3-) | intracellular | 3.5.4.25, 3.6.1.19, 3.6.1.55, 3.6.1.8, 3.6.1.9 | Zmob_0225 or Zmob_1185 | -
Guanosine 5'-monophosphate phosphohydrolase | guanosine + phosphate ⇌ GMP(3-) + H2O | intracellular | 3.1.3.1, 3.1.3.2, 3.1.3.25, 3.1.3.31, 3.1.3.5, 3.1.3.6, 3.6.1.11 | Zmob_0322 | -
XTP pyrophosphohydrolase | H(+) + diphosphate(3-) + 5'-xanthylate(2-) ⇌ XTP(3-) + H2O | intracellular | 3.6.1.-, 3.6.1.19 | Zmob_1185 | -
ATP diphosphohydrolase (diphosphate-forming) | H2O + ATP ⇌ H(+) + diphosphate(3-) + AMP | intracellular | 3.6.1.8, 6.5.1.1, 6.5.1.3 | Zmob_0225 | -
2'-Deoxyinosine-5'-triphosphate pyrophosphohydrolase | dITP + H2O ⇌ H(+) + diphosphate(3-) + dIMP | intracellular | 3.6.1.-, 3.6.1.19 | Zmob_1185 | -
ATP:GDP phosphotransferase | H(+) + GTP + ADP ⇌ ATP + GDP(2-) | intracellular | 2.7.4.6, 2.7.4.8 | Zmob_0682 | -
Xanthosine 5'-phosphate phosphohydrolase | H2O + 5'-xanthylate(2-) ⇌ xanthosine + phosphate | intracellular | 3.1.3.5 | Zmob_0322 | -
ATP:D-ribose-5-phosphate diphosphotransferase | H(+) + AMP + 5-phosphoribosyl diphosphate ⇌ ATP + D-ribose 5-phosphate | intracellular | 2.7.6.1 | Zmob_1604 | -
ADP-ribose ribophosphohydrolase | H2O + ADP-D-ribose ⇌ 2 H(+) + AMP + D-ribose 5-phosphate | intracellular | 3.6.1.-, 3.6.1.13, 3.6.1.21, 3.6.1.53 | Zmob_0275 | -
1-(5'-Phosphoribosyl)-5-amino-4-(N-succinocarboxamide)-imidazole AMP-lyase | (2S)-2-[5-amino-1-(5-O-phosphonato-beta-D-ribosyl)imidazole-4-carboxamido]succinate ⇌ 5-amino-1-(5-phospho-D-ribosyl)imidazole-4-carboxamide(2-) + fumarate(2-) | intracellular | 4.3.2.2 | Zmob_0618 | -
1-(5-Phosphoribosyl)-5-amino-4-carboxyimidazole:L-aspartate ligase (ADP-forming) | H(+) + (2S)-2-[5-amino-1-(5-O-phosphonato-beta-D-ribosyl)imidazole-4-carboxamido]succinate + ADP + phosphate ⇌ ATP + L-aspartate(1-) + 5-amino-1-(5-phosphonato-D-ribosyl)imidazole-4-carboxylate | intracellular | 6.3.2.6 | Zmob_0266 | -
5-carboxyamino-1-(5-phospho-D-ribosyl)imidazole carboxymutase | 5-amino-1-(5-phosphonato-D-ribosyl)imidazole-4-carboxylate ⇌ 5-carboxylatoamino-1-(5-O-phosphonato-D-ribosyl)imidazole(3-) | intracellular | 5.4.99.18 | Zmob_1688 | -
ATP:AMP phosphotransferase | AMP + ATP ⇌ 2 ADP | intracellular | 2.7.4.3 | Zmob_1065 | -
guanosine 3'-diphosphate 5'-triphosphate 5'-phosphohydrolase | 2 H(+) + guanosine 3',5'-bis(diphosphate) + phosphate ⇌ H(+) + guanosine 3'-diphosphate 5'-triphosphate + H2O | intracellular | 3.6.1.11, 3.6.1.40 | Zmob_0572 or Zmob_0940 | -
ATP:GTP 3'-diphosphotransferase | H(+) + AMP + guanosine 3'-diphosphate 5'-triphosphate ⇌ ATP + GTP | intracellular | 2.7.6.5 | Zmob_0736 | -
ATP phosphohydrolase | H2O + ATP ⇌ H(+) + ADP + phosphate | intracellular | 3.6.3.6 | Zmob_0225 | -
ATP:ADP phosphatransferase | ATP + ADP ⇌ ATP + ADP | intracellular | 2.4.2.12, 2.7.4.6, 3.6.4.10 | Zmob_0682 | -
ATP:adenosine 5'-phosphotransferase | H(+) + AMP + ADP ⇌ adenosine + ATP | intracellular | 2.7.1.20, 2.7.1.74 | Zmob_0322 | -
Adenosine 5'-monophosphate phosphohydrolase | adenosine + phosphate ⇌ AMP + H2O | intracellular | 3.1.3.1, 3.1.3.2, 3.1.3.31, 3.1.3.5, 3.1.3.6, 3.6.1.11, 3.6.1.5, 3.6.1.9 | Zmob_0322 | -